One subsystem of AGORA2 Bacillus cereus Rock3 44, a genome-scale metabolic model of Bacillus cereus Rock3 44, version 2.01: 29 reactions and 30 genes.

- 2-Hydroxy-3-keto-5-methylthiopentenyl-1-phosphate => 2,3-diketo-5-methylthio-1-phosphopentane in the cytosol. 2-Hydroxy-3-keto-5-methylthiopentenyl-1-phosphate isomerase (EC 5.3.2.5), encoded by BCERE0022_RS15740.
- 2,3-diketo-5-methylthio-1-phosphopentane + Water => 1,2-Dihydroxy-5-(Methylthio)Pent-1-En-3-One + proton + hydrogenphosphate in the cytosol. Acireductone Synthase (Homo Sapiens), encoded by BCERE0022_RS15735.
- 1,2-Dihydroxy-5-(Methylthio)Pent-1-En-3-One + O2 => 2-keto-4-methylthiobutyrate + Formate + proton in the cytosol. Acireductone Dixoygenase 1 (Homo Sapiens), encoded by BCERE0022_RS15725.
- 2-keto-4-methylthiobutyrate + L-glutamate => 2-Oxoglutarate + L-methionine in the cytosol. 2-keto-4-methylthiobutyrate transamination (EC 2.6.1.5, 2.6.1.57), encoded by BCERE0022_RS15745.
- ATP + Water + L-methionine => S-Adenosyl-L-methionine + hydrogenphosphate + Diphosphate in the cytosol. Methionine Adenosyltransferase (EC 2.5.1.6), encoded by BCERE0022_RS24990.
- 5 Methyltetrahydropteroyltri L glutamate + S-Adenosyl-L-homocysteine + proton <=> S-Adenosyl-L-methionine + Tetrahydropteroyltri L glutamate in the cytosol. Methyltransferase (EC 2.1.1.-), encoded by BCERE0022_RS15390.
- S-Adenosyl-L-methionine + DNA cytosine => S-Adenosyl-L-homocysteine + DNA 5-methylcytosine + proton in the cytosol. S-Adenosyl-L-methionine DNA cytosine-5--methyltransferase, encoded by BCERE0022_RS10435 or BCERE0022_RS17175.
- S-Adenosyl-L-homocysteine + Water <=> Adenine + S-Ribosyl-L-homocysteine in the cytosol. S-adenosylhomocysteine nucleosidase reversible (EC 3.2.2.9), encoded by (BCERE0022_RS10280 or BCERE0022_RS10165 or BCERE0022_RS12450 or BCERE0022_RS17180) and (BCERE0022_RS10280 or BCERE0022_RS10165 or BCERE0022_RS12450 or BCERE0022_RS17180).
- S-Ribosyl-L-homocysteine => 4,5-dihydroxy-2,3-pentanedione + L-homocysteine in the cytosol. S-ribosylhomocysteine cleavage enzyme (EC 4.4.1.21), encoded by BCERE0022_RS19175.
- O-Acetyl-L-homoserine + Reduced thioredoxin + thiosulfate(2-) <=> Acetate + proton + L-homocysteine + Sulfite + Oxidized thioredoxin in the cytosol. O-Acetyl-L-homoserine acetate-lyase (EC 2.5.1.49), encoded by BCERE0022_RS16780 or BCERE0022_RS21720.
- O-Acetyl-L-serine + Reduced thioredoxin + thiosulfate(2-) <=> Acetate + L-cysteine + proton + Sulfite + Oxidized thioredoxin in the cytosol. cysteine synthase (Thiosulfate) (EC 2.5.1.47), encoded by BCERE0022_RS00355 or BCERE0022_RS07320.
- L-cysteine + Water => Hydrogen sulfide + Ammonium + Pyruvate in the cytosol. Cysteine Desulfhydrase (EC 4.4.1.1), encoded by BCERE0022_RS17190 or (BCERE0022_RS19845 or BCERE0022_RS16775).
- O-Acetyl-L-homoserine + Hydrogen sulfide => Acetate + proton + L-homocysteine in the cytosol. O-acetylhomoserine (thiol)-lyase (EC 2.5.1.49), encoded by BCERE0022_RS21720 or BCERE0022_RS16780.
- L-homocysteine + L-serine => L-cystathionine + Water in the cytosol. Cystathionine Beta-Synthase (EC 4.2.1.22), encoded by BCERE0022_RS17185.
- L-cystathionine + Water => 2-Oxobutanoate + L-cysteine + Ammonium in the cytosol. Cystathionine G-Lyase (EC 4.4.1.1), encoded by BCERE0022_RS17190.
- O-Acetyl-L-homoserine + L-cysteine => Acetate + L-cystathionine + proton in the cytosol. O-Acetyl-L-homoserine succinate-lyase (adding cysteine) (EC 2.5.1.48), encoded by BCERE0022_RS16780.
- L-cystathionine + Water => L-homocysteine + Ammonium + Pyruvate in the cytosol. cystathionine b-lyase (EC 4.4.1.8), encoded by BCERE0022_RS19845 or BCERE0022_RS16775.
- 5-Methyltetrahydrofolate + L-homocysteine <=> proton + L-methionine + 5,6,7,8-Tetrahydrofolate in the cytosol. 5-MethyltetrahydrofolateL-homocysteine S-methyltransferase (EC 2.1.1.13), encoded by BCERE0022_RS16790.
- L-Methionine Sulfoxide + Reduced thioredoxin <=> Water + L-methionine + Oxidized thioredoxin in the cytosol. L-methionine-S-oxide reductase, reversible (EC 1.8.4.13, 1.8.4.14), encoded by BCERE0022_RS22005 or BCERE0022_RS07435.
- 5 Methyltetrahydropteroyltri L glutamate + L-homocysteine => L-methionine + Tetrahydropteroyltri L glutamate in the cytosol. 5 methyltetrahydropteroyltriglutamate homocysteine S methyltransferase (EC 2.1.1.14), encoded by BCERE0022_RS15390.
- L-cysteine + O-Succinyl-L-homoserine <=> L-cystathionine + proton + Succinate in the cytosol. O-succinylhomoserine lyase reversible (EC 4.2.99.9), encoded by BCERE0022_RS16780.
- O-Acetyl-L-serine + Hydrogen sulfide => Acetate + L-cysteine + proton in the cytosol. cysteine synthase (EC 2.5.1.47), encoded by BCERE0022_RS00355 or BCERE0022_RS07320.
- Hydrogen sulfide + O-Succinyl-L-homoserine => proton + L-homocysteine + Succinate in the cytosol. O-succinylhomoserine lyase (H2S), irreversible (EC 4.2.99.9), encoded by BCERE0022_RS21720.
- Acetyl-CoA + L-homoserine <=> O-Acetyl-L-homoserine + Coenzyme A in the cytosol. homoserine O-trans-acetylase (EC 2.3.1.31), encoded by BCERE0022_RS18940.
- L-homoserine + Succinyl-CoA => Coenzyme A + O-Succinyl-L-homoserine in the cytosol. homoserine O-succinyltransferase (EC 2.3.1.46), encoded by BCERE0022_RS21725.
- Water + O-Succinyl-L-homoserine => 2-Oxobutanoate + proton + Ammonium + Succinate in the cytosol. O-succinylhomoserine lyase (elimination), encoded by BCERE0022_RS16780.
- Phosphoadenosine phosphosulfate + Reduced thioredoxin => 2 proton + adenosine 3,5-bismonophosphate(4-) + Sulfite + Oxidized thioredoxin in the cytosol. RE3009C, encoded by BCERE0022_RS05790 and BCERE0022_RS05790.
- Acetyl-CoA + L-serine => O-Acetyl-L-serine + Coenzyme A in the cytosol. Serine acetyltransferase (EC 2.3.1.30), encoded by BCERE0022_RS00465.
- L-serine => Ammonium + Pyruvate in the cytosol. L-Serine Ammonia-Lyase Ec:4.3.1.17, encoded by BCERE0022_RS16215 and BCERE0022_RS16220.

Subsystem: Methionine and cysteine metabolism